Cardiolipin Biosynthesis CL(8:0/17:0/i-19:0/a-21:0) (SMP0664676)

Organism: Rattus norvegicus
Category: Metabolite Pathway / Metabolic
Propagated by homology from SMP0224166

Description
Cardiolipin (CL) is an important component of the inner mitochondrial membrane where it constitutes about 20% of the total lipid composition. It is essential for the optimal function of numerous enzymes that are involved in mitochondrial energy metabolism (Wikipedia). Cardiolipin biosynthesis occurs mainly in the mitochondria, but there also exists an alternative synthesis route for CDP-diacylglycerol that takes place in the endoplasmic reticulum. This second route may supplement this pathway. All membrane-localized enzymes are coloured dark green in the image. First, dihydroxyacetone phosphate (or glycerone phosphate) from glycolysis is used by the cytosolic enzyme glycerol-3-phosphate dehydrogenase [NAD(+)] to synthesize sn-glycerol 3-phosphate. Second, the mitochondrial outer membrane enzyme glycerol-3-phosphate acyltransferase esterifies an acyl-group to the sn-1 position of sn-glycerol 3-phosphate to form 1-acyl-sn-glycerol 3-phosphate (lysophosphatidic acid or LPA). Third, the enzyme 1-acyl-sn-glycerol-3-phosphate acyltransferase converts LPA into phosphatidic acid (PA or 1,2-diacyl-sn-glycerol 3-phosphate) by esterifying an acyl-group to the sn-2 position of the glycerol backbone. PA is then transferred to the inner mitochondrial membrane to continue cardiolipin synthesis. Fourth, magnesium-dependent phosphatidate cytidylyltransferase catalyzes the conversion of PA into CDP-diacylglycerol. Fifth, CDP-diacylglycerol--glycerol-3-phosphate 3-phosphatidyltransferase synthesizes phosphatidylglycerophosphate (PGP). Sixth, phosphatidylglycerophosphatase and protein-tyrosine phosphatase dephosphorylates PGP to form phosphatidylglycerol (PG). Last, cardiolipin synthase catalyzes the synthesis of cardiolipin by transferring a phosphatidyl group from a second CDP-diacylglycerol to PG. It requires a divalent metal cation cofactor.

References
PMID 15057822, PMID 22673903, PMID 15489334, PMID 15632090